Transport, Outer Membrane in Achromobacter
Subsystem of Fig3A_workspace (cristalzucsd/Achromobacter_xylosoxidans), a genome-scale metabolic model of Achromobacter. It holds 29 reactions and 14 genes.

1. Inosine transport via diffusion (extracellular to periplasm)
   Inosine [extracellular space] ⇌ Inosine [periplasm]
   Genes: 222.273.peg.4692

2. Coprogen transport via ton system (extracellular)
   H+ [periplasm] + Coprogen [extracellular space] → H+ [cytosol] + Coprogen [periplasm]
   Genes: 222.273.peg.845 and 222.273.peg.1893

3. Ferric-dicitrate transport via ton system (extracellular)
   H+ [periplasm] + Fe(III)dicitrate [extracellular space] → H+ [cytosol] + Fe(III)dicitrate [periplasm]
   Genes: 222.273.peg.845

4. Fe-enterobactin transport via ton system (extracellular)
   Fe-enterobactin [extracellular space] + H+ [periplasm] → H+ [cytosol] + Fe-enterobactin [periplasm]
   Genes: 222.273.peg.3827 and 222.273.peg.845 and 222.273.peg.1893

5. Fatty acid (dodecanoate) transport via facilitated irreversible diffusion (extracellular to periplasm)
   Dodecanoate (n-C12:0) [extracellular space] → Dodecanoate (n-C12:0) [periplasm]
   Genes: 222.273.peg.4369

6. Tetradecanoate transport via facilitated irreversible diffusion (extracellular to periplasm)
   Tetradecanoate (n-C14:0) [extracellular space] → Tetradecanoate (n-C14:0) [periplasm]
   Genes: 222.273.peg.4369

7. Hexadecanoate transport via facilitated irreversible diffusion (extracellular to periplasm)
   Hexadecanoate (n-C16:0) [extracellular space] → Hexadecanoate (n-C16:0) [periplasm]
   Genes: 222.273.peg.4369

8. Octadecanoate transport via facilitated irreversible diffusion (extracellular to periplasm)
   Octadecanoate (n-C18:0) [extracellular space] → Octadecanoate (n-C18:0) [periplasm]
   Genes: 222.273.peg.4369

9. Octadecenoate (n-C18:1) transport via facilitated irreversible diffusion (extracellular to periplasm)
   Octadecenoate (n-C18:1) [extracellular space] → Octadecenoate (n-C18:1) [periplasm]
   Genes: 222.273.peg.4369

10. Ferrichrome transport via ton system (extracellular)
   H+ [periplasm] + Ferrichrome [extracellular space] → H+ [cytosol] + Ferrichrome [periplasm]
   Genes: (222.273.peg.1893 and 222.273.peg.845) and 222.273.peg.1504

11. Fe(III)hydroxamine transport via ton system (extracellular)
   H+ [periplasm] + Fe(III)hydroxamate [extracellular space] → H+ [cytosol] + Fe(III)hydroxamate [periplasm]
   Genes: 222.273.peg.1504 and 222.273.peg.845 and 222.273.peg.1893

12. Copper transport out via proton antiport
   H+ [extracellular space] + Cu+ [cytosol] → H+ [cytosol] + Cu+ [extracellular space]
   Genes: 222.273.peg.5876 and 222.273.peg.306 and 222.273.peg.1304

13. Tetradecenoate transport via facilitated irreversible diffusion (extracellular to periplasm)
   Tetradecenoate (n-C14:1) [extracellular space] → Tetradecenoate (n-C14:1) [periplasm]
   Genes: 222.273.peg.4369

14. Hexadecenoate transport via facilitated irreversible diffusion (extracellular to periplasm)
   Hexadecenoate (n-C16:1) [extracellular space] → Hexadecenoate (n-C16:1) [periplasm]
   Genes: 222.273.peg.4369

15. Ferric 2,3-dihydroxybenzoylserine transport via ton system (extracellular)
   H+ [periplasm] + Ferric 2,3-dihydroxybenzoylserine [extracellular space] → H+ [cytosol] + Ferric 2,3-dihydroxybenzoylserine [periplasm]
   Genes: (222.273.peg.1333 and 222.273.peg.1893) or (222.273.peg.1893 and 222.273.peg.431)

16. Ferroxamine transport via ton system (extracellular)
   H+ [periplasm] + Generic ferrioxamine-Fe-III [extracellular space] → H+ [cytosol] + Generic ferrioxamine-Fe-III [periplasm]
   Genes: 222.273.peg.1504 and 222.273.peg.845

17. Chloramphenicol transport via TolC system
   H+ [periplasm] + Chloramphenicol [periplasm] → H+ [cytosol] + Chloramphenicol [extracellular space]
   Genes: 222.273.peg.2543 and 222.273.peg.535 and 222.273.peg.2544

18. Fusidic acid transport via TolC system
   Fusidic acid [periplasm] + H+ [periplasm] → H+ [cytosol] + Fusidic acid [extracellular space]
   Genes: 222.273.peg.2543 and 222.273.peg.535 and 222.273.peg.2544

19. Minocycline transport via TolC system
   H+ [periplasm] + Minocycline [periplasm] → H+ [cytosol] + Minocycline [extracellular space]
   Genes: 222.273.peg.2543 and 222.273.peg.535 and 222.273.peg.2544

20. Doxorubicin transport via TolC system
   H+ [periplasm] + Doxorubicin [periplasm] → H+ [cytosol] + Doxorubicin [extracellular space]
   Genes: 222.273.peg.2543 and 222.273.peg.535 and 222.273.peg.2544

21. Tetracycline transport via TolC system
   H+ [periplasm] + Tetracycline [periplasm] → H+ [cytosol] + Tetracycline [extracellular space]
   Genes: 222.273.peg.2543 and 222.273.peg.535 and 222.273.peg.2544

22. Cob(1)alamin transport via ton system (extermal)
   H+ [periplasm] + Cob(I)alamin [extracellular space] → H+ [cytosol] + Cob(I)alamin [periplasm]
   Genes: 222.273.peg.845 and 222.273.peg.1893

23. Cobinamide transport via ton system (extermal)
   H+ [periplasm] + Cobinamide [extracellular space] → H+ [cytosol] + Cobinamide [periplasm]
   Genes: 222.273.peg.845 and 222.273.peg.1893

24. 1-O-methyl-Beta-D-glucuronate via diffusion (extracellular)
   1-O-methyl-Beta-D-glucuronate [extracellular space] ⇌ 1-O-methyl-Beta-D-glucuronate [periplasm]

25. Adenosylcobalimin transport via ton system (extermal)
   Adenosylcobalamin [extracellular space] + H+ [periplasm] → H+ [cytosol] + Adenosylcobalamin [periplasm]
   Genes: 222.273.peg.845 and 222.273.peg.1893

26. Rifampin transport via diffusion (extracellular to periplasm)
   Rifampin [extracellular space] ⇌ Rifampin [periplasm]
   Genes: none (spontaneous)

27. Rifampin transport via TolC system
   H+ [periplasm] + Rifampin [periplasm] → H+ [cytosol] + Rifampin [extracellular space]
   Genes: 222.273.peg.2543 and 222.273.peg.535 and 222.273.peg.2544

28. Novobiocin transport via TolC system
   Novobiocin [periplasm] + H+ [periplasm] → Novobiocin [extracellular space] + H+ [cytosol]
   Genes: 222.273.peg.2543 and 222.273.peg.535 and 222.273.peg.2544

29. Novobiocin transport via diffusion (extracellular to periplasm)
   Novobiocin [extracellular space] ⇌ Novobiocin [periplasm]
   Genes: none (spontaneous)

Genes: 222.273.peg.4692, 222.273.peg.845, 222.273.peg.1893, 222.273.peg.3827, 222.273.peg.4369, 222.273.peg.1504, 222.273.peg.5876, 222.273.peg.306, 222.273.peg.1304, 222.273.peg.1333, 222.273.peg.431, 222.273.peg.2543, 222.273.peg.535, 222.273.peg.2544